Path2Models BMID000000141017: Phenylpropanoid biosynthesis
Organism: Xylella fastidiosa (strain M23)
5 reactions and 3 genes.
The model assigns no subsystems; reactions are grouped by the KEGG pathway of their KEGG reaction, so a group may be only a fragment of its pathway. Arrows are two-way because the pipeline did not curate directions.

reaction | equation | compartment | EC | gene rule | PMID
Donor:hydrogen-peroxide oxidoreductase | 4-hydroxycinnamyl alcohol <-> p-hydroxyphenyl lignin | intracellular | 1.11.1.21, 1.11.1.7 | XfasM23_1363 | -
Donor:hydrogen-peroxide oxidoreductase | coniferol <-> guaiacyl lignin | intracellular | 1.11.1.21, 1.11.1.7 | XfasM23_1363 | -
Donor:hydrogen-peroxide oxidoreductase | sinapyl alcohol <-> syringal lignin | intracellular | 1.11.1.21, 1.11.1.7 | XfasM23_1363 | -
beta-D-Glucosyl-2-coumarinate glucohydrolase | H2O + cis-beta-D-glucosyl-2-hydroxycinnamate <-> cis-2-coumarate + D-glucopyranose | intracellular | 3.2.1.21 | XfasM23_1732 or XfasM23_1929 | -
R04999 | H2O + coumarin <-> H(+) + cis-2-coumarate | intracellular | - | - | -